Water-water cycle in an organism or community that the file does not name (part 8 of 206)
Subsystem of Model Exported from COBRA Toolbox (emilpaulitz/PCM), a genome-scale metabolic model of an organism or community that the file does not name. It holds 4779 reactions and 70 genes.

195. photosystem II (PSII_h_EXP_1113), EC 1.10.3.9
   2 H2O, water [chloroplast] + 4 H+, proton [chloroplast] + 4 Photon [chloroplast] + 2 Plastoquinone-9 [chloroplast] + 0.00847227 prot_G00024 [chloroplast] + 0.00585607 prot_G00137 [chloroplast] + 0.00852701 prot_G00232 [chloroplast] + 0.0043989 prot_G00284 [chloroplast] + 0.00411388 prot_G00503 [chloroplast] + 0.00354605 prot_G00579 [chloroplast] + 0.00334461 prot_G00816 [chloroplast] + 0.00721216 prot_G01079 [chloroplast] + 0.0106338 prot_G01365 [chloroplast] + 0.0033811 prot_G01568 [chloroplast] + 0.0162694 prot_G01576 [chloroplast] + 0.0118793 prot_G01589 [chloroplast] + 0.0266649 prot_G01696 [chloroplast] + 0.0144323 prot_P56761 [chloroplast] + 0.00342562 prot_P56779 [chloroplast] + 0.00150243 prot_P56781 [chloroplast] + 0.0025454 prot_P56782 [chloroplast] + 0.00239724 prot_P56790 [chloroplast] + 0.00163125 prot_P60129 [chloroplast] + 0.00139477 prot_P61839 [chloroplast] + 0.00161446 prot_P62095 [chloroplast] + 0.00152104 prot_P62100 [chloroplast] + 0.00138054 prot_P62109 [chloroplast] + 0.00172321 prot_P62113 [chloroplast] -> O2, oxygen [chloroplast] + 4 H+, proton [thylakoidLumen] + 2 Plastoquinol-9 [chloroplast]
   Genes: ATTanz_1_CG10300 and ATTanz_1_CG10590 and ATTanz_1_CG10730 and ATTanz_1_CG10940 and ATTanz_1_1G15490 and ATTanz_1_1G42390 and ATTanz_1_1G59910 and ATTanz_1_1G70640 and ATTanz_1_2G14190 and ATTanz_1_2G29960 and ATTanz_1_3G30260 and ATTanz_1_4G28350 and ATTanz_1_5G66040 and AtCg00070 and AtCg00080 and AtCg00220 and AtCg00270 and AtCg00300 and AtCg00550 and AtCg00560 and AtCg00570 and AtCg00580 and AtCg00690 and AtCg00700

196. photosystem II (PSII_h_EXP_1114), EC 1.10.3.9
   2 H2O, water [chloroplast] + 4 H+, proton [chloroplast] + 4 Photon [chloroplast] + 2 Plastoquinone-9 [chloroplast] + 0.00847227 prot_G00024 [chloroplast] + 0.00585607 prot_G00137 [chloroplast] + 0.00852701 prot_G00232 [chloroplast] + 0.0043989 prot_G00284 [chloroplast] + 0.00411388 prot_G00503 [chloroplast] + 0.00354605 prot_G00579 [chloroplast] + 0.00334461 prot_G00816 [chloroplast] + 0.00721216 prot_G01079 [chloroplast] + 0.0106338 prot_G01365 [chloroplast] + 0.0033811 prot_G01568 [chloroplast] + 0.0266649 prot_G01619 [chloroplast] + 0.0170967 prot_G01639 [chloroplast] + 0.0118793 prot_G01706 [chloroplast] + 0.0144323 prot_P56761 [chloroplast] + 0.00342562 prot_P56779 [chloroplast] + 0.00150243 prot_P56781 [chloroplast] + 0.0025454 prot_P56782 [chloroplast] + 0.00239724 prot_P56790 [chloroplast] + 0.00163125 prot_P60129 [chloroplast] + 0.00139477 prot_P61839 [chloroplast] + 0.00161446 prot_P62095 [chloroplast] + 0.00152104 prot_P62100 [chloroplast] + 0.00138054 prot_P62109 [chloroplast] + 0.00172321 prot_P62113 [chloroplast] -> O2, oxygen [chloroplast] + 4 H+, proton [thylakoidLumen] + 2 Plastoquinol-9 [chloroplast]
   Genes: ATTanz_1_CG10190 and ATTanz_1_CG10500 and ATTanz_1_CG10930 and ATTanz_1_CG10940 and ATTanz_1_1G15490 and ATTanz_1_1G42390 and ATTanz_1_1G59910 and ATTanz_1_1G70640 and ATTanz_1_2G14190 and ATTanz_1_2G29960 and ATTanz_1_3G30260 and ATTanz_1_4G28350 and ATTanz_1_5G66040 and AtCg00070 and AtCg00080 and AtCg00220 and AtCg00270 and AtCg00300 and AtCg00550 and AtCg00560 and AtCg00570 and AtCg00580 and AtCg00690 and AtCg00700

197. photosystem II (PSII_h_EXP_1115), EC 1.10.3.9
   2 H2O, water [chloroplast] + 4 H+, proton [chloroplast] + 4 Photon [chloroplast] + 2 Plastoquinone-9 [chloroplast] + 0.00847227 prot_G00024 [chloroplast] + 0.00585607 prot_G00137 [chloroplast] + 0.00852701 prot_G00232 [chloroplast] + 0.0043989 prot_G00284 [chloroplast] + 0.00411388 prot_G00503 [chloroplast] + 0.00354605 prot_G00579 [chloroplast] + 0.00334461 prot_G00816 [chloroplast] + 0.00721216 prot_G01079 [chloroplast] + 0.0106338 prot_G01365 [chloroplast] + 0.0033811 prot_G01568 [chloroplast] + 0.0170967 prot_G01717 [chloroplast] + 0.0118793 prot_G01726 [chloroplast] + 0.014829 prot_G01779 [chloroplast] + 0.0144323 prot_P56761 [chloroplast] + 0.00342562 prot_P56779 [chloroplast] + 0.00150243 prot_P56781 [chloroplast] + 0.0025454 prot_P56782 [chloroplast] + 0.00239724 prot_P56790 [chloroplast] + 0.00163125 prot_P60129 [chloroplast] + 0.00139477 prot_P61839 [chloroplast] + 0.00161446 prot_P62095 [chloroplast] + 0.00152104 prot_P62100 [chloroplast] + 0.00138054 prot_P62109 [chloroplast] + 0.00172321 prot_P62113 [chloroplast] -> O2, oxygen [chloroplast] + 4 H+, proton [thylakoidLumen] + 2 Plastoquinol-9 [chloroplast]
   Genes: ATTanz_1_CG10040 and ATTanz_1_CG10430 and ATTanz_1_CG10940 and ATTanz_1_CG11150 and ATTanz_1_1G15490 and ATTanz_1_1G42390 and ATTanz_1_1G59910 and ATTanz_1_1G70640 and ATTanz_1_2G14190 and ATTanz_1_2G29960 and ATTanz_1_3G30260 and ATTanz_1_4G28350 and ATTanz_1_5G66040 and AtCg00070 and AtCg00080 and AtCg00220 and AtCg00270 and AtCg00300 and AtCg00550 and AtCg00560 and AtCg00570 and AtCg00580 and AtCg00690 and AtCg00700

198. photosystem II (PSII_h_EXP_1116), EC 1.10.3.9
   2 H2O, water [chloroplast] + 4 H+, proton [chloroplast] + 4 Photon [chloroplast] + 2 Plastoquinone-9 [chloroplast] + 0.00847227 prot_G00024 [chloroplast] + 0.00585607 prot_G00137 [chloroplast] + 0.00852701 prot_G00232 [chloroplast] + 0.0043989 prot_G00284 [chloroplast] + 0.00411388 prot_G00503 [chloroplast] + 0.00354605 prot_G00579 [chloroplast] + 0.00334461 prot_G00816 [chloroplast] + 0.00721216 prot_G01079 [chloroplast] + 0.0106338 prot_G01365 [chloroplast] + 0.0170967 prot_G01639 [chloroplast] + 0.0118793 prot_G01726 [chloroplast] + 0.0033811 prot_G01740 [chloroplast] + 0.014829 prot_G01779 [chloroplast] + 0.0144323 prot_P56761 [chloroplast] + 0.00342562 prot_P56779 [chloroplast] + 0.00150243 prot_P56781 [chloroplast] + 0.0025454 prot_P56782 [chloroplast] + 0.00239724 prot_P56790 [chloroplast] + 0.00163125 prot_P60129 [chloroplast] + 0.00139477 prot_P61839 [chloroplast] + 0.00161446 prot_P62095 [chloroplast] + 0.00152104 prot_P62100 [chloroplast] + 0.00138054 prot_P62109 [chloroplast] + 0.00172321 prot_P62113 [chloroplast] -> O2, oxygen [chloroplast] + 4 H+, proton [thylakoidLumen] + 2 Plastoquinol-9 [chloroplast]
   Genes: ATTanz_1_CG10040 and ATTanz_1_CG10430 and ATTanz_1_CG10930 and ATTanz_1_CG11160 and ATTanz_1_1G15490 and ATTanz_1_1G42390 and ATTanz_1_1G59910 and ATTanz_1_1G70640 and ATTanz_1_2G14190 and ATTanz_1_2G29960 and ATTanz_1_3G30260 and ATTanz_1_4G28350 and ATTanz_1_5G66040 and AtCg00070 and AtCg00080 and AtCg00220 and AtCg00270 and AtCg00300 and AtCg00550 and AtCg00560 and AtCg00570 and AtCg00580 and AtCg00690 and AtCg00700

199. photosystem II (PSII_h_EXP_1117), EC 1.10.3.9
   2 H2O, water [chloroplast] + 4 H+, proton [chloroplast] + 4 Photon [chloroplast] + 2 Plastoquinone-9 [chloroplast] + 0.00847227 prot_G00024 [chloroplast] + 0.00585607 prot_G00137 [chloroplast] + 0.00852701 prot_G00232 [chloroplast] + 0.0043989 prot_G00284 [chloroplast] + 0.00411388 prot_G00503 [chloroplast] + 0.00354605 prot_G00579 [chloroplast] + 0.00334461 prot_G00816 [chloroplast] + 0.00721216 prot_G01079 [chloroplast] + 0.0106338 prot_G01365 [chloroplast] + 0.0162694 prot_G01576 [chloroplast] + 0.0118793 prot_G01726 [chloroplast] + 0.0033811 prot_G01765 [chloroplast] + 0.014829 prot_G01779 [chloroplast] + 0.0144323 prot_P56761 [chloroplast] + 0.00342562 prot_P56779 [chloroplast] + 0.00150243 prot_P56781 [chloroplast] + 0.0025454 prot_P56782 [chloroplast] + 0.00239724 prot_P56790 [chloroplast] + 0.00163125 prot_P60129 [chloroplast] + 0.00139477 prot_P61839 [chloroplast] + 0.00161446 prot_P62095 [chloroplast] + 0.00152104 prot_P62100 [chloroplast] + 0.00138054 prot_P62109 [chloroplast] + 0.00172321 prot_P62113 [chloroplast] -> O2, oxygen [chloroplast] + 4 H+, proton [thylakoidLumen] + 2 Plastoquinol-9 [chloroplast]
   Genes: ATTanz_1_CG10040 and ATTanz_1_CG10430 and ATTanz_1_CG10730 and ATTanz_1_CG11360 and ATTanz_1_1G15490 and ATTanz_1_1G42390 and ATTanz_1_1G59910 and ATTanz_1_1G70640 and ATTanz_1_2G14190 and ATTanz_1_2G29960 and ATTanz_1_3G30260 and ATTanz_1_4G28350 and ATTanz_1_5G66040 and AtCg00070 and AtCg00080 and AtCg00220 and AtCg00270 and AtCg00300 and AtCg00550 and AtCg00560 and AtCg00570 and AtCg00580 and AtCg00690 and AtCg00700

200. photosystem II (PSII_h_EXP_1118), EC 1.10.3.9
   2 H2O, water [chloroplast] + 4 H+, proton [chloroplast] + 4 Photon [chloroplast] + 2 Plastoquinone-9 [chloroplast] + 0.00847227 prot_G00024 [chloroplast] + 0.00585607 prot_G00137 [chloroplast] + 0.00852701 prot_G00232 [chloroplast] + 0.0043989 prot_G00284 [chloroplast] + 0.00411388 prot_G00503 [chloroplast] + 0.00354605 prot_G00579 [chloroplast] + 0.00334461 prot_G00816 [chloroplast] + 0.00721216 prot_G01079 [chloroplast] + 0.0106338 prot_G01365 [chloroplast] + 0.0162694 prot_G01576 [chloroplast] + 0.0033811 prot_G01636 [chloroplast] + 0.0266649 prot_G01696 [chloroplast] + 0.0118793 prot_G01706 [chloroplast] + 0.0144323 prot_P56761 [chloroplast] + 0.00342562 prot_P56779 [chloroplast] + 0.00150243 prot_P56781 [chloroplast] + 0.0025454 prot_P56782 [chloroplast] + 0.00239724 prot_P56790 [chloroplast] + 0.00163125 prot_P60129 [chloroplast] + 0.00139477 prot_P61839 [chloroplast] + 0.00161446 prot_P62095 [chloroplast] + 0.00152104 prot_P62100 [chloroplast] + 0.00138054 prot_P62109 [chloroplast] + 0.00172321 prot_P62113 [chloroplast] -> O2, oxygen [chloroplast] + 4 H+, proton [thylakoidLumen] + 2 Plastoquinol-9 [chloroplast]
   Genes: ATTanz_1_CG10190 and ATTanz_1_CG10590 and ATTanz_1_CG10730 and ATTanz_1_CG11040 and ATTanz_1_1G15490 and ATTanz_1_1G42390 and ATTanz_1_1G59910 and ATTanz_1_1G70640 and ATTanz_1_2G14190 and ATTanz_1_2G29960 and ATTanz_1_3G30260 and ATTanz_1_4G28350 and ATTanz_1_5G66040 and AtCg00070 and AtCg00080 and AtCg00220 and AtCg00270 and AtCg00300 and AtCg00550 and AtCg00560 and AtCg00570 and AtCg00580 and AtCg00690 and AtCg00700

201. photosystem II (PSII_h_EXP_1119), EC 1.10.3.9
   2 H2O, water [chloroplast] + 4 H+, proton [chloroplast] + 4 Photon [chloroplast] + 2 Plastoquinone-9 [chloroplast] + 0.00847227 prot_G00024 [chloroplast] + 0.00585607 prot_G00137 [chloroplast] + 0.00852701 prot_G00232 [chloroplast] + 0.0043989 prot_G00284 [chloroplast] + 0.00411388 prot_G00503 [chloroplast] + 0.00354605 prot_G00579 [chloroplast] + 0.00334461 prot_G00816 [chloroplast] + 0.00721216 prot_G01079 [chloroplast] + 0.0106338 prot_G01365 [chloroplast] + 0.0033811 prot_G01568 [chloroplast] + 0.0170967 prot_G01601 [chloroplast] + 0.0266649 prot_G01698 [chloroplast] + 0.0118793 prot_G01726 [chloroplast] + 0.0144323 prot_P56761 [chloroplast] + 0.00342562 prot_P56779 [chloroplast] + 0.00150243 prot_P56781 [chloroplast] + 0.0025454 prot_P56782 [chloroplast] + 0.00239724 prot_P56790 [chloroplast] + 0.00163125 prot_P60129 [chloroplast] + 0.00139477 prot_P61839 [chloroplast] + 0.00161446 prot_P62095 [chloroplast] + 0.00152104 prot_P62100 [chloroplast] + 0.00138054 prot_P62109 [chloroplast] + 0.00172321 prot_P62113 [chloroplast] -> O2, oxygen [chloroplast] + 4 H+, proton [thylakoidLumen] + 2 Plastoquinol-9 [chloroplast]
   Genes: ATTanz_1_CG10040 and ATTanz_1_CG10540 and ATTanz_1_CG10940 and ATTanz_1_CG11030 and ATTanz_1_1G15490 and ATTanz_1_1G42390 and ATTanz_1_1G59910 and ATTanz_1_1G70640 and ATTanz_1_2G14190 and ATTanz_1_2G29960 and ATTanz_1_3G30260 and ATTanz_1_4G28350 and ATTanz_1_5G66040 and AtCg00070 and AtCg00080 and AtCg00220 and AtCg00270 and AtCg00300 and AtCg00550 and AtCg00560 and AtCg00570 and AtCg00580 and AtCg00690 and AtCg00700

202. photosystem II (PSII_h_EXP_112), EC 1.10.3.9
   2 H2O, water [chloroplast] + 4 H+, proton [chloroplast] + 4 Photon [chloroplast] + 2 Plastoquinone-9 [chloroplast] + 0.00847227 prot_G00024 [chloroplast] + 0.00585607 prot_G00137 [chloroplast] + 0.00852701 prot_G00232 [chloroplast] + 0.0043989 prot_G00284 [chloroplast] + 0.00411388 prot_G00503 [chloroplast] + 0.00354605 prot_G00579 [chloroplast] + 0.00334461 prot_G00816 [chloroplast] + 0.00721216 prot_G01079 [chloroplast] + 0.0106338 prot_G01365 [chloroplast] + 0.0033811 prot_G01636 [chloroplast] + 0.0170967 prot_G01673 [chloroplast] + 0.0266649 prot_G01698 [chloroplast] + 0.0118793 prot_G01761 [chloroplast] + 0.0144323 prot_P56761 [chloroplast] + 0.00342562 prot_P56779 [chloroplast] + 0.00150243 prot_P56781 [chloroplast] + 0.0025454 prot_P56782 [chloroplast] + 0.00239724 prot_P56790 [chloroplast] + 0.00163125 prot_P60129 [chloroplast] + 0.00139477 prot_P61839 [chloroplast] + 0.00161446 prot_P62095 [chloroplast] + 0.00152104 prot_P62100 [chloroplast] + 0.00138054 prot_P62109 [chloroplast] + 0.00172321 prot_P62113 [chloroplast] -> O2, oxygen [chloroplast] + 4 H+, proton [thylakoidLumen] + 2 Plastoquinol-9 [chloroplast]
   Genes: ATTanz_1_CG10540 and ATTanz_1_CG11040 and ATTanz_1_CG11250 and ATTanz_1_CG12230 and ATTanz_1_1G15490 and ATTanz_1_1G42390 and ATTanz_1_1G59910 and ATTanz_1_1G70640 and ATTanz_1_2G14190 and ATTanz_1_2G29960 and ATTanz_1_3G30260 and ATTanz_1_4G28350 and ATTanz_1_5G66040 and AtCg00070 and AtCg00080 and AtCg00220 and AtCg00270 and AtCg00300 and AtCg00550 and AtCg00560 and AtCg00570 and AtCg00580 and AtCg00690 and AtCg00700

203. photosystem II (PSII_h_EXP_1120), EC 1.10.3.9
   2 H2O, water [chloroplast] + 4 H+, proton [chloroplast] + 4 Photon [chloroplast] + 2 Plastoquinone-9 [chloroplast] + 0.00847227 prot_G00024 [chloroplast] + 0.00585607 prot_G00137 [chloroplast] + 0.00852701 prot_G00232 [chloroplast] + 0.0043989 prot_G00284 [chloroplast] + 0.00411388 prot_G00503 [chloroplast] + 0.00354605 prot_G00579 [chloroplast] + 0.00334461 prot_G00816 [chloroplast] + 0.00721216 prot_G01079 [chloroplast] + 0.0106338 prot_G01365 [chloroplast] + 0.0033811 prot_G01636 [chloroplast] + 0.0170967 prot_G01639 [chloroplast] + 0.0266649 prot_G01698 [chloroplast] + 0.0118793 prot_G01726 [chloroplast] + 0.0144323 prot_P56761 [chloroplast] + 0.00342562 prot_P56779 [chloroplast] + 0.00150243 prot_P56781 [chloroplast] + 0.0025454 prot_P56782 [chloroplast] + 0.00239724 prot_P56790 [chloroplast] + 0.00163125 prot_P60129 [chloroplast] + 0.00139477 prot_P61839 [chloroplast] + 0.00161446 prot_P62095 [chloroplast] + 0.00152104 prot_P62100 [chloroplast] + 0.00138054 prot_P62109 [chloroplast] + 0.00172321 prot_P62113 [chloroplast] -> O2, oxygen [chloroplast] + 4 H+, proton [thylakoidLumen] + 2 Plastoquinol-9 [chloroplast]
   Genes: ATTanz_1_CG10040 and ATTanz_1_CG10540 and ATTanz_1_CG10930 and ATTanz_1_CG11040 and ATTanz_1_1G15490 and ATTanz_1_1G42390 and ATTanz_1_1G59910 and ATTanz_1_1G70640 and ATTanz_1_2G14190 and ATTanz_1_2G29960 and ATTanz_1_3G30260 and ATTanz_1_4G28350 and ATTanz_1_5G66040 and AtCg00070 and AtCg00080 and AtCg00220 and AtCg00270 and AtCg00300 and AtCg00550 and AtCg00560 and AtCg00570 and AtCg00580 and AtCg00690 and AtCg00700

204. photosystem II (PSII_h_EXP_1121), EC 1.10.3.9
   2 H2O, water [chloroplast] + 4 H+, proton [chloroplast] + 4 Photon [chloroplast] + 2 Plastoquinone-9 [chloroplast] + 0.00847227 prot_G00024 [chloroplast] + 0.00585607 prot_G00137 [chloroplast] + 0.00852701 prot_G00232 [chloroplast] + 0.0043989 prot_G00284 [chloroplast] + 0.00411388 prot_G00503 [chloroplast] + 0.00354605 prot_G00579 [chloroplast] + 0.00334461 prot_G00816 [chloroplast] + 0.00721216 prot_G01079 [chloroplast] + 0.0106338 prot_G01365 [chloroplast] + 0.0118793 prot_G01575 [chloroplast] + 0.0162694 prot_G01576 [chloroplast] + 0.0266649 prot_G01698 [chloroplast] + 0.0033811 prot_G01740 [chloroplast] + 0.0144323 prot_P56761 [chloroplast] + 0.00342562 prot_P56779 [chloroplast] + 0.00150243 prot_P56781 [chloroplast] + 0.0025454 prot_P56782 [chloroplast] + 0.00239724 prot_P56790 [chloroplast] + 0.00163125 prot_P60129 [chloroplast] + 0.00139477 prot_P61839 [chloroplast] + 0.00161446 prot_P62095 [chloroplast] + 0.00152104 prot_P62100 [chloroplast] + 0.00138054 prot_P62109 [chloroplast] + 0.00172321 prot_P62113 [chloroplast] -> O2, oxygen [chloroplast] + 4 H+, proton [thylakoidLumen] + 2 Plastoquinol-9 [chloroplast]
   Genes: ATTanz_1_CG10110 and ATTanz_1_CG10540 and ATTanz_1_CG10730 and ATTanz_1_CG11160 and ATTanz_1_1G15490 and ATTanz_1_1G42390 and ATTanz_1_1G59910 and ATTanz_1_1G70640 and ATTanz_1_2G14190 and ATTanz_1_2G29960 and ATTanz_1_3G30260 and ATTanz_1_4G28350 and ATTanz_1_5G66040 and AtCg00070 and AtCg00080 and AtCg00220 and AtCg00270 and AtCg00300 and AtCg00550 and AtCg00560 and AtCg00570 and AtCg00580 and AtCg00690 and AtCg00700

205. photosystem II (PSII_h_EXP_1122), EC 1.10.3.9
   2 H2O, water [chloroplast] + 4 H+, proton [chloroplast] + 4 Photon [chloroplast] + 2 Plastoquinone-9 [chloroplast] + 0.00847227 prot_G00024 [chloroplast] + 0.00585607 prot_G00137 [chloroplast] + 0.00852701 prot_G00232 [chloroplast] + 0.0043989 prot_G00284 [chloroplast] + 0.00411388 prot_G00503 [chloroplast] + 0.00354605 prot_G00579 [chloroplast] + 0.00334461 prot_G00816 [chloroplast] + 0.00721216 prot_G01079 [chloroplast] + 0.0106338 prot_G01365 [chloroplast] + 0.0170967 prot_G01601 [chloroplast] + 0.0033811 prot_G01636 [chloroplast] + 0.0118793 prot_G01726 [chloroplast] + 0.014829 prot_G01779 [chloroplast] + 0.0144323 prot_P56761 [chloroplast] + 0.00342562 prot_P56779 [chloroplast] + 0.00150243 prot_P56781 [chloroplast] + 0.0025454 prot_P56782 [chloroplast] + 0.00239724 prot_P56790 [chloroplast] + 0.00163125 prot_P60129 [chloroplast] + 0.00139477 prot_P61839 [chloroplast] + 0.00161446 prot_P62095 [chloroplast] + 0.00152104 prot_P62100 [chloroplast] + 0.00138054 prot_P62109 [chloroplast] + 0.00172321 prot_P62113 [chloroplast] -> O2, oxygen [chloroplast] + 4 H+, proton [thylakoidLumen] + 2 Plastoquinol-9 [chloroplast]
   Genes: ATTanz_1_CG10040 and ATTanz_1_CG10430 and ATTanz_1_CG11030 and ATTanz_1_CG11040 and ATTanz_1_1G15490 and ATTanz_1_1G42390 and ATTanz_1_1G59910 and ATTanz_1_1G70640 and ATTanz_1_2G14190 and ATTanz_1_2G29960 and ATTanz_1_3G30260 and ATTanz_1_4G28350 and ATTanz_1_5G66040 and AtCg00070 and AtCg00080 and AtCg00220 and AtCg00270 and AtCg00300 and AtCg00550 and AtCg00560 and AtCg00570 and AtCg00580 and AtCg00690 and AtCg00700

206. photosystem II (PSII_h_EXP_1123), EC 1.10.3.9
   2 H2O, water [chloroplast] + 4 H+, proton [chloroplast] + 4 Photon [chloroplast] + 2 Plastoquinone-9 [chloroplast] + 0.00847227 prot_G00024 [chloroplast] + 0.00585607 prot_G00137 [chloroplast] + 0.00852701 prot_G00232 [chloroplast] + 0.0043989 prot_G00284 [chloroplast] + 0.00411388 prot_G00503 [chloroplast] + 0.00354605 prot_G00579 [chloroplast] + 0.00334461 prot_G00816 [chloroplast] + 0.00721216 prot_G01079 [chloroplast] + 0.0106338 prot_G01365 [chloroplast] + 0.0033811 prot_G01568 [chloroplast] + 0.0162694 prot_G01576 [chloroplast] + 0.0106965 prot_G01588 [chloroplast] + 0.0266649 prot_G01619 [chloroplast] + 0.0144323 prot_P56761 [chloroplast] + 0.00342562 prot_P56779 [chloroplast] + 0.00150243 prot_P56781 [chloroplast] + 0.0025454 prot_P56782 [chloroplast] + 0.00239724 prot_P56790 [chloroplast] + 0.00163125 prot_P60129 [chloroplast] + 0.00139477 prot_P61839 [chloroplast] + 0.00161446 prot_P62095 [chloroplast] + 0.00152104 prot_P62100 [chloroplast] + 0.00138054 prot_P62109 [chloroplast] + 0.00172321 prot_P62113 [chloroplast] -> O2, oxygen [chloroplast] + 4 H+, proton [thylakoidLumen] + 2 Plastoquinol-9 [chloroplast]
   Genes: ATTanz_1_CG10360 and ATTanz_1_CG10500 and ATTanz_1_CG10730 and ATTanz_1_CG10940 and ATTanz_1_1G15490 and ATTanz_1_1G42390 and ATTanz_1_1G59910 and ATTanz_1_1G70640 and ATTanz_1_2G14190 and ATTanz_1_2G29960 and ATTanz_1_3G30260 and ATTanz_1_4G28350 and ATTanz_1_5G66040 and AtCg00070 and AtCg00080 and AtCg00220 and AtCg00270 and AtCg00300 and AtCg00550 and AtCg00560 and AtCg00570 and AtCg00580 and AtCg00690 and AtCg00700

207. photosystem II (PSII_h_EXP_1124), EC 1.10.3.9
   2 H2O, water [chloroplast] + 4 H+, proton [chloroplast] + 4 Photon [chloroplast] + 2 Plastoquinone-9 [chloroplast] + 0.00847227 prot_G00024 [chloroplast] + 0.00585607 prot_G00137 [chloroplast] + 0.00852701 prot_G00232 [chloroplast] + 0.0043989 prot_G00284 [chloroplast] + 0.00411388 prot_G00503 [chloroplast] + 0.00354605 prot_G00579 [chloroplast] + 0.00334461 prot_G00816 [chloroplast] + 0.00721216 prot_G01079 [chloroplast] + 0.0106338 prot_G01365 [chloroplast] + 0.0118793 prot_G01575 [chloroplast] + 0.0162694 prot_G01576 [chloroplast] + 0.0033811 prot_G01664 [chloroplast] + 0.014829 prot_G01779 [chloroplast] + 0.0144323 prot_P56761 [chloroplast] + 0.00342562 prot_P56779 [chloroplast] + 0.00150243 prot_P56781 [chloroplast] + 0.0025454 prot_P56782 [chloroplast] + 0.00239724 prot_P56790 [chloroplast] + 0.00163125 prot_P60129 [chloroplast] + 0.00139477 prot_P61839 [chloroplast] + 0.00161446 prot_P62095 [chloroplast] + 0.00152104 prot_P62100 [chloroplast] + 0.00138054 prot_P62109 [chloroplast] + 0.00172321 prot_P62113 [chloroplast] -> O2, oxygen [chloroplast] + 4 H+, proton [thylakoidLumen] + 2 Plastoquinol-9 [chloroplast]
   Genes: ATTanz_1_CG10110 and ATTanz_1_CG10430 and ATTanz_1_CG10730 and ATTanz_1_CG11260 and ATTanz_1_1G15490 and ATTanz_1_1G42390 and ATTanz_1_1G59910 and ATTanz_1_1G70640 and ATTanz_1_2G14190 and ATTanz_1_2G29960 and ATTanz_1_3G30260 and ATTanz_1_4G28350 and ATTanz_1_5G66040 and AtCg00070 and AtCg00080 and AtCg00220 and AtCg00270 and AtCg00300 and AtCg00550 and AtCg00560 and AtCg00570 and AtCg00580 and AtCg00690 and AtCg00700

208. photosystem II (PSII_h_EXP_1125), EC 1.10.3.9
   2 H2O, water [chloroplast] + 4 H+, proton [chloroplast] + 4 Photon [chloroplast] + 2 Plastoquinone-9 [chloroplast] + 0.00847227 prot_G00024 [chloroplast] + 0.00585607 prot_G00137 [chloroplast] + 0.00852701 prot_G00232 [chloroplast] + 0.0043989 prot_G00284 [chloroplast] + 0.00411388 prot_G00503 [chloroplast] + 0.00354605 prot_G00579 [chloroplast] + 0.00334461 prot_G00816 [chloroplast] + 0.00721216 prot_G01079 [chloroplast] + 0.0106338 prot_G01365 [chloroplast] + 0.0162694 prot_G01576 [chloroplast] + 0.0266649 prot_G01619 [chloroplast] + 0.0033811 prot_G01664 [chloroplast] + 0.0118793 prot_G01726 [chloroplast] + 0.0144323 prot_P56761 [chloroplast] + 0.00342562 prot_P56779 [chloroplast] + 0.00150243 prot_P56781 [chloroplast] + 0.0025454 prot_P56782 [chloroplast] + 0.00239724 prot_P56790 [chloroplast] + 0.00163125 prot_P60129 [chloroplast] + 0.00139477 prot_P61839 [chloroplast] + 0.00161446 prot_P62095 [chloroplast] + 0.00152104 prot_P62100 [chloroplast] + 0.00138054 prot_P62109 [chloroplast] + 0.00172321 prot_P62113 [chloroplast] -> O2, oxygen [chloroplast] + 4 H+, proton [thylakoidLumen] + 2 Plastoquinol-9 [chloroplast]
   Genes: ATTanz_1_CG10040 and ATTanz_1_CG10500 and ATTanz_1_CG10730 and ATTanz_1_CG11260 and ATTanz_1_1G15490 and ATTanz_1_1G42390 and ATTanz_1_1G59910 and ATTanz_1_1G70640 and ATTanz_1_2G14190 and ATTanz_1_2G29960 and ATTanz_1_3G30260 and ATTanz_1_4G28350 and ATTanz_1_5G66040 and AtCg00070 and AtCg00080 and AtCg00220 and AtCg00270 and AtCg00300 and AtCg00550 and AtCg00560 and AtCg00570 and AtCg00580 and AtCg00690 and AtCg00700

209. photosystem II (PSII_h_EXP_1126), EC 1.10.3.9
   2 H2O, water [chloroplast] + 4 H+, proton [chloroplast] + 4 Photon [chloroplast] + 2 Plastoquinone-9 [chloroplast] + 0.00847227 prot_G00024 [chloroplast] + 0.00585607 prot_G00137 [chloroplast] + 0.00852701 prot_G00232 [chloroplast] + 0.0043989 prot_G00284 [chloroplast] + 0.00411388 prot_G00503 [chloroplast] + 0.00354605 prot_G00579 [chloroplast] + 0.00334461 prot_G00816 [chloroplast] + 0.00721216 prot_G01079 [chloroplast] + 0.0106338 prot_G01365 [chloroplast] + 0.0033811 prot_G01568 [chloroplast] + 0.0118793 prot_G01575 [chloroplast] + 0.0170967 prot_G01639 [chloroplast] + 0.0266649 prot_G01698 [chloroplast] + 0.0144323 prot_P56761 [chloroplast] + 0.00342562 prot_P56779 [chloroplast] + 0.00150243 prot_P56781 [chloroplast] + 0.0025454 prot_P56782 [chloroplast] + 0.00239724 prot_P56790 [chloroplast] + 0.00163125 prot_P60129 [chloroplast] + 0.00139477 prot_P61839 [chloroplast] + 0.00161446 prot_P62095 [chloroplast] + 0.00152104 prot_P62100 [chloroplast] + 0.00138054 prot_P62109 [chloroplast] + 0.00172321 prot_P62113 [chloroplast] -> O2, oxygen [chloroplast] + 4 H+, proton [thylakoidLumen] + 2 Plastoquinol-9 [chloroplast]
   Genes: ATTanz_1_CG10110 and ATTanz_1_CG10540 and ATTanz_1_CG10930 and ATTanz_1_CG10940 and ATTanz_1_1G15490 and ATTanz_1_1G42390 and ATTanz_1_1G59910 and ATTanz_1_1G70640 and ATTanz_1_2G14190 and ATTanz_1_2G29960 and ATTanz_1_3G30260 and ATTanz_1_4G28350 and ATTanz_1_5G66040 and AtCg00070 and AtCg00080 and AtCg00220 and AtCg00270 and AtCg00300 and AtCg00550 and AtCg00560 and AtCg00570 and AtCg00580 and AtCg00690 and AtCg00700

210. photosystem II (PSII_h_EXP_1127), EC 1.10.3.9
   2 H2O, water [chloroplast] + 4 H+, proton [chloroplast] + 4 Photon [chloroplast] + 2 Plastoquinone-9 [chloroplast] + 0.00847227 prot_G00024 [chloroplast] + 0.00585607 prot_G00137 [chloroplast] + 0.00852701 prot_G00232 [chloroplast] + 0.0043989 prot_G00284 [chloroplast] + 0.00411388 prot_G00503 [chloroplast] + 0.00354605 prot_G00579 [chloroplast] + 0.00334461 prot_G00816 [chloroplast] + 0.00721216 prot_G01079 [chloroplast] + 0.0106338 prot_G01365 [chloroplast] + 0.0162694 prot_G01576 [chloroplast] + 0.0266649 prot_G01696 [chloroplast] + 0.0118793 prot_G01726 [chloroplast] + 0.0033811 prot_G01740 [chloroplast] + 0.0144323 prot_P56761 [chloroplast] + 0.00342562 prot_P56779 [chloroplast] + 0.00150243 prot_P56781 [chloroplast] + 0.0025454 prot_P56782 [chloroplast] + 0.00239724 prot_P56790 [chloroplast] + 0.00163125 prot_P60129 [chloroplast] + 0.00139477 prot_P61839 [chloroplast] + 0.00161446 prot_P62095 [chloroplast] + 0.00152104 prot_P62100 [chloroplast] + 0.00138054 prot_P62109 [chloroplast] + 0.00172321 prot_P62113 [chloroplast] -> O2, oxygen [chloroplast] + 4 H+, proton [thylakoidLumen] + 2 Plastoquinol-9 [chloroplast]
   Genes: ATTanz_1_CG10040 and ATTanz_1_CG10590 and ATTanz_1_CG10730 and ATTanz_1_CG11160 and ATTanz_1_1G15490 and ATTanz_1_1G42390 and ATTanz_1_1G59910 and ATTanz_1_1G70640 and ATTanz_1_2G14190 and ATTanz_1_2G29960 and ATTanz_1_3G30260 and ATTanz_1_4G28350 and ATTanz_1_5G66040 and AtCg00070 and AtCg00080 and AtCg00220 and AtCg00270 and AtCg00300 and AtCg00550 and AtCg00560 and AtCg00570 and AtCg00580 and AtCg00690 and AtCg00700

211. photosystem II (PSII_h_EXP_1128), EC 1.10.3.9
   2 H2O, water [chloroplast] + 4 H+, proton [chloroplast] + 4 Photon [chloroplast] + 2 Plastoquinone-9 [chloroplast] + 0.00847227 prot_G00024 [chloroplast] + 0.00585607 prot_G00137 [chloroplast] + 0.00852701 prot_G00232 [chloroplast] + 0.0043989 prot_G00284 [chloroplast] + 0.00411388 prot_G00503 [chloroplast] + 0.00354605 prot_G00579 [chloroplast] + 0.00334461 prot_G00816 [chloroplast] + 0.00721216 prot_G01079 [chloroplast] + 0.0106338 prot_G01365 [chloroplast] + 0.0033811 prot_G01568 [chloroplast] + 0.0162694 prot_G01576 [chloroplast] + 0.0118793 prot_G01589 [chloroplast] + 0.0266649 prot_G01698 [chloroplast] + 0.0144323 prot_P56761 [chloroplast] + 0.00342562 prot_P56779 [chloroplast] + 0.00150243 prot_P56781 [chloroplast] + 0.0025454 prot_P56782 [chloroplast] + 0.00239724 prot_P56790 [chloroplast] + 0.00163125 prot_P60129 [chloroplast] + 0.00139477 prot_P61839 [chloroplast] + 0.00161446 prot_P62095 [chloroplast] + 0.00152104 prot_P62100 [chloroplast] + 0.00138054 prot_P62109 [chloroplast] + 0.00172321 prot_P62113 [chloroplast] -> O2, oxygen [chloroplast] + 4 H+, proton [thylakoidLumen] + 2 Plastoquinol-9 [chloroplast]
   Genes: ATTanz_1_CG10300 and ATTanz_1_CG10540 and ATTanz_1_CG10730 and ATTanz_1_CG10940 and ATTanz_1_1G15490 and ATTanz_1_1G42390 and ATTanz_1_1G59910 and ATTanz_1_1G70640 and ATTanz_1_2G14190 and ATTanz_1_2G29960 and ATTanz_1_3G30260 and ATTanz_1_4G28350 and ATTanz_1_5G66040 and AtCg00070 and AtCg00080 and AtCg00220 and AtCg00270 and AtCg00300 and AtCg00550 and AtCg00560 and AtCg00570 and AtCg00580 and AtCg00690 and AtCg00700

212. photosystem II (PSII_h_EXP_1129), EC 1.10.3.9
   2 H2O, water [chloroplast] + 4 H+, proton [chloroplast] + 4 Photon [chloroplast] + 2 Plastoquinone-9 [chloroplast] + 0.00847227 prot_G00024 [chloroplast] + 0.00585607 prot_G00137 [chloroplast] + 0.00852701 prot_G00232 [chloroplast] + 0.0043989 prot_G00284 [chloroplast] + 0.00411388 prot_G00503 [chloroplast] + 0.00354605 prot_G00579 [chloroplast] + 0.00334461 prot_G00816 [chloroplast] + 0.00721216 prot_G01079 [chloroplast] + 0.0106338 prot_G01365 [chloroplast] + 0.0162694 prot_G01576 [chloroplast] + 0.0118793 prot_G01706 [chloroplast] + 0.0033811 prot_G01740 [chloroplast] + 0.014829 prot_G01779 [chloroplast] + 0.0144323 prot_P56761 [chloroplast] + 0.00342562 prot_P56779 [chloroplast] + 0.00150243 prot_P56781 [chloroplast] + 0.0025454 prot_P56782 [chloroplast] + 0.00239724 prot_P56790 [chloroplast] + 0.00163125 prot_P60129 [chloroplast] + 0.00139477 prot_P61839 [chloroplast] + 0.00161446 prot_P62095 [chloroplast] + 0.00152104 prot_P62100 [chloroplast] + 0.00138054 prot_P62109 [chloroplast] + 0.00172321 prot_P62113 [chloroplast] -> O2, oxygen [chloroplast] + 4 H+, proton [thylakoidLumen] + 2 Plastoquinol-9 [chloroplast]
   Genes: ATTanz_1_CG10190 and ATTanz_1_CG10430 and ATTanz_1_CG10730 and ATTanz_1_CG11160 and ATTanz_1_1G15490 and ATTanz_1_1G42390 and ATTanz_1_1G59910 and ATTanz_1_1G70640 and ATTanz_1_2G14190 and ATTanz_1_2G29960 and ATTanz_1_3G30260 and ATTanz_1_4G28350 and ATTanz_1_5G66040 and AtCg00070 and AtCg00080 and AtCg00220 and AtCg00270 and AtCg00300 and AtCg00550 and AtCg00560 and AtCg00570 and AtCg00580 and AtCg00690 and AtCg00700

213. photosystem II (PSII_h_EXP_113), EC 1.10.3.9
   2 H2O, water [chloroplast] + 4 H+, proton [chloroplast] + 4 Photon [chloroplast] + 2 Plastoquinone-9 [chloroplast] + 0.00847227 prot_G00024 [chloroplast] + 0.00585607 prot_G00137 [chloroplast] + 0.00852701 prot_G00232 [chloroplast] + 0.0043989 prot_G00284 [chloroplast] + 0.00411388 prot_G00503 [chloroplast] + 0.00354605 prot_G00579 [chloroplast] + 0.00334461 prot_G00816 [chloroplast] + 0.00721216 prot_G01079 [chloroplast] + 0.0106338 prot_G01365 [chloroplast] + 0.0170967 prot_G01601 [chloroplast] + 0.0033811 prot_G01664 [chloroplast] + 0.0266649 prot_G01698 [chloroplast] + 0.0118793 prot_G01761 [chloroplast] + 0.0144323 prot_P56761 [chloroplast] + 0.00342562 prot_P56779 [chloroplast] + 0.00150243 prot_P56781 [chloroplast] + 0.0025454 prot_P56782 [chloroplast] + 0.00239724 prot_P56790 [chloroplast] + 0.00163125 prot_P60129 [chloroplast] + 0.00139477 prot_P61839 [chloroplast] + 0.00161446 prot_P62095 [chloroplast] + 0.00152104 prot_P62100 [chloroplast] + 0.00138054 prot_P62109 [chloroplast] + 0.00172321 prot_P62113 [chloroplast] -> O2, oxygen [chloroplast] + 4 H+, proton [thylakoidLumen] + 2 Plastoquinol-9 [chloroplast]
   Genes: ATTanz_1_CG10540 and ATTanz_1_CG11030 and ATTanz_1_CG11260 and ATTanz_1_CG12230 and ATTanz_1_1G15490 and ATTanz_1_1G42390 and ATTanz_1_1G59910 and ATTanz_1_1G70640 and ATTanz_1_2G14190 and ATTanz_1_2G29960 and ATTanz_1_3G30260 and ATTanz_1_4G28350 and ATTanz_1_5G66040 and AtCg00070 and AtCg00080 and AtCg00220 and AtCg00270 and AtCg00300 and AtCg00550 and AtCg00560 and AtCg00570 and AtCg00580 and AtCg00690 and AtCg00700

214. photosystem II (PSII_h_EXP_1130), EC 1.10.3.9
   2 H2O, water [chloroplast] + 4 H+, proton [chloroplast] + 4 Photon [chloroplast] + 2 Plastoquinone-9 [chloroplast] + 0.00847227 prot_G00024 [chloroplast] + 0.00585607 prot_G00137 [chloroplast] + 0.00852701 prot_G00232 [chloroplast] + 0.0043989 prot_G00284 [chloroplast] + 0.00411388 prot_G00503 [chloroplast] + 0.00354605 prot_G00579 [chloroplast] + 0.00334461 prot_G00816 [chloroplast] + 0.00721216 prot_G01079 [chloroplast] + 0.0106338 prot_G01365 [chloroplast] + 0.0033811 prot_G01568 [chloroplast] + 0.0118793 prot_G01575 [chloroplast] + 0.0170967 prot_G01601 [chloroplast] + 0.014829 prot_G01779 [chloroplast] + 0.0144323 prot_P56761 [chloroplast] + 0.00342562 prot_P56779 [chloroplast] + 0.00150243 prot_P56781 [chloroplast] + 0.0025454 prot_P56782 [chloroplast] + 0.00239724 prot_P56790 [chloroplast] + 0.00163125 prot_P60129 [chloroplast] + 0.00139477 prot_P61839 [chloroplast] + 0.00161446 prot_P62095 [chloroplast] + 0.00152104 prot_P62100 [chloroplast] + 0.00138054 prot_P62109 [chloroplast] + 0.00172321 prot_P62113 [chloroplast] -> O2, oxygen [chloroplast] + 4 H+, proton [thylakoidLumen] + 2 Plastoquinol-9 [chloroplast]
   Genes: ATTanz_1_CG10110 and ATTanz_1_CG10430 and ATTanz_1_CG10940 and ATTanz_1_CG11030 and ATTanz_1_1G15490 and ATTanz_1_1G42390 and ATTanz_1_1G59910 and ATTanz_1_1G70640 and ATTanz_1_2G14190 and ATTanz_1_2G29960 and ATTanz_1_3G30260 and ATTanz_1_4G28350 and ATTanz_1_5G66040 and AtCg00070 and AtCg00080 and AtCg00220 and AtCg00270 and AtCg00300 and AtCg00550 and AtCg00560 and AtCg00570 and AtCg00580 and AtCg00690 and AtCg00700

215. photosystem II (PSII_h_EXP_1131), EC 1.10.3.9
   2 H2O, water [chloroplast] + 4 H+, proton [chloroplast] + 4 Photon [chloroplast] + 2 Plastoquinone-9 [chloroplast] + 0.00847227 prot_G00024 [chloroplast] + 0.00585607 prot_G00137 [chloroplast] + 0.00852701 prot_G00232 [chloroplast] + 0.0043989 prot_G00284 [chloroplast] + 0.00411388 prot_G00503 [chloroplast] + 0.00354605 prot_G00579 [chloroplast] + 0.00334461 prot_G00816 [chloroplast] + 0.00721216 prot_G01079 [chloroplast] + 0.0106338 prot_G01365 [chloroplast] + 0.0118793 prot_G01575 [chloroplast] + 0.0033811 prot_G01636 [chloroplast] + 0.0170967 prot_G01639 [chloroplast] + 0.014829 prot_G01779 [chloroplast] + 0.0144323 prot_P56761 [chloroplast] + 0.00342562 prot_P56779 [chloroplast] + 0.00150243 prot_P56781 [chloroplast] + 0.0025454 prot_P56782 [chloroplast] + 0.00239724 prot_P56790 [chloroplast] + 0.00163125 prot_P60129 [chloroplast] + 0.00139477 prot_P61839 [chloroplast] + 0.00161446 prot_P62095 [chloroplast] + 0.00152104 prot_P62100 [chloroplast] + 0.00138054 prot_P62109 [chloroplast] + 0.00172321 prot_P62113 [chloroplast] -> O2, oxygen [chloroplast] + 4 H+, proton [thylakoidLumen] + 2 Plastoquinol-9 [chloroplast]
   Genes: ATTanz_1_CG10110 and ATTanz_1_CG10430 and ATTanz_1_CG10930 and ATTanz_1_CG11040 and ATTanz_1_1G15490 and ATTanz_1_1G42390 and ATTanz_1_1G59910 and ATTanz_1_1G70640 and ATTanz_1_2G14190 and ATTanz_1_2G29960 and ATTanz_1_3G30260 and ATTanz_1_4G28350 and ATTanz_1_5G66040 and AtCg00070 and AtCg00080 and AtCg00220 and AtCg00270 and AtCg00300 and AtCg00550 and AtCg00560 and AtCg00570 and AtCg00580 and AtCg00690 and AtCg00700

216. photosystem II (PSII_h_EXP_1132), EC 1.10.3.9
   2 H2O, water [chloroplast] + 4 H+, proton [chloroplast] + 4 Photon [chloroplast] + 2 Plastoquinone-9 [chloroplast] + 0.00847227 prot_G00024 [chloroplast] + 0.00585607 prot_G00137 [chloroplast] + 0.00852701 prot_G00232 [chloroplast] + 0.0043989 prot_G00284 [chloroplast] + 0.00411388 prot_G00503 [chloroplast] + 0.00354605 prot_G00579 [chloroplast] + 0.00334461 prot_G00816 [chloroplast] + 0.00721216 prot_G01079 [chloroplast] + 0.0106338 prot_G01365 [chloroplast] + 0.0033811 prot_G01568 [chloroplast] + 0.0170967 prot_G01601 [chloroplast] + 0.0266649 prot_G01619 [chloroplast] + 0.0118793 prot_G01726 [chloroplast] + 0.0144323 prot_P56761 [chloroplast] + 0.00342562 prot_P56779 [chloroplast] + 0.00150243 prot_P56781 [chloroplast] + 0.0025454 prot_P56782 [chloroplast] + 0.00239724 prot_P56790 [chloroplast] + 0.00163125 prot_P60129 [chloroplast] + 0.00139477 prot_P61839 [chloroplast] + 0.00161446 prot_P62095 [chloroplast] + 0.00152104 prot_P62100 [chloroplast] + 0.00138054 prot_P62109 [chloroplast] + 0.00172321 prot_P62113 [chloroplast] -> O2, oxygen [chloroplast] + 4 H+, proton [thylakoidLumen] + 2 Plastoquinol-9 [chloroplast]
   Genes: ATTanz_1_CG10040 and ATTanz_1_CG10500 and ATTanz_1_CG10940 and ATTanz_1_CG11030 and ATTanz_1_1G15490 and ATTanz_1_1G42390 and ATTanz_1_1G59910 and ATTanz_1_1G70640 and ATTanz_1_2G14190 and ATTanz_1_2G29960 and ATTanz_1_3G30260 and ATTanz_1_4G28350 and ATTanz_1_5G66040 and AtCg00070 and AtCg00080 and AtCg00220 and AtCg00270 and AtCg00300 and AtCg00550 and AtCg00560 and AtCg00570 and AtCg00580 and AtCg00690 and AtCg00700

217. photosystem II (PSII_h_EXP_1133), EC 1.10.3.9
   2 H2O, water [chloroplast] + 4 H+, proton [chloroplast] + 4 Photon [chloroplast] + 2 Plastoquinone-9 [chloroplast] + 0.00847227 prot_G00024 [chloroplast] + 0.00585607 prot_G00137 [chloroplast] + 0.00852701 prot_G00232 [chloroplast] + 0.0043989 prot_G00284 [chloroplast] + 0.00411388 prot_G00503 [chloroplast] + 0.00354605 prot_G00579 [chloroplast] + 0.00334461 prot_G00816 [chloroplast] + 0.00721216 prot_G01079 [chloroplast] + 0.0106338 prot_G01365 [chloroplast] + 0.0266649 prot_G01619 [chloroplast] + 0.0033811 prot_G01636 [chloroplast] + 0.0170967 prot_G01639 [chloroplast] + 0.0118793 prot_G01726 [chloroplast] + 0.0144323 prot_P56761 [chloroplast] + 0.00342562 prot_P56779 [chloroplast] + 0.00150243 prot_P56781 [chloroplast] + 0.0025454 prot_P56782 [chloroplast] + 0.00239724 prot_P56790 [chloroplast] + 0.00163125 prot_P60129 [chloroplast] + 0.00139477 prot_P61839 [chloroplast] + 0.00161446 prot_P62095 [chloroplast] + 0.00152104 prot_P62100 [chloroplast] + 0.00138054 prot_P62109 [chloroplast] + 0.00172321 prot_P62113 [chloroplast] -> O2, oxygen [chloroplast] + 4 H+, proton [thylakoidLumen] + 2 Plastoquinol-9 [chloroplast]
   Genes: ATTanz_1_CG10040 and ATTanz_1_CG10500 and ATTanz_1_CG10930 and ATTanz_1_CG11040 and ATTanz_1_1G15490 and ATTanz_1_1G42390 and ATTanz_1_1G59910 and ATTanz_1_1G70640 and ATTanz_1_2G14190 and ATTanz_1_2G29960 and ATTanz_1_3G30260 and ATTanz_1_4G28350 and ATTanz_1_5G66040 and AtCg00070 and AtCg00080 and AtCg00220 and AtCg00270 and AtCg00300 and AtCg00550 and AtCg00560 and AtCg00570 and AtCg00580 and AtCg00690 and AtCg00700